Fatty acid biosynthesis in Eggerthella lenta DSM 2243
Subsystem of 479437.5 (emmamglass/PATHGENN), a genome-scale metabolic model of Eggerthella lenta DSM 2243. It holds 33 reactions and 22 genes.
The model file names no subsystems; reactions are grouped by the subsystem or pathway that their identifiers have in BiGG, VMH, KEGG or MetaCyc, so a group may be only a fragment of its pathway.
Gene identifiers with a prefix, such as eyy:EGYY_03190, appear to be sequence matches in KEGG and can belong to other species.

- Palmitate + ATP + CoA -> PPi + AMP + H+ + Palmitoyl-CoA in the cytosol. Acyl-Coenzyme A Ligase (EC 6.2.1.3), encoded by eyy:EGYY_03190 or rrs:RoseRS_2094 or bli:BL01325 or bsym:CIT39_08345 or bgm:CAL15_20670 or ele:Elen_2879.
- ATP + Acetyl-CoA + H2CO3 -> Malonyl-CoA + ADP + Phosphate + H+ in the cytosol. ACCOACr (EC 6.4.1.2), encoded by ele:Elen_2541 or ele:Elen_0175 or ele:Elen_0176 or lfr:LC40_0226.
- H+ + Malonyl-CoA + ACP <-> CoA + Malonyl-acyl-carrierprotein- in the cytosol. FabD (EC 2.3.1.39, 2.3.1.85, 2.3.1.86), encoded by ele:Elen_1988.
- Butyryl-ACP + Malonyl-acyl-carrierprotein- <-> CO2 + 3-Oxohexanoyl-[acp] + ACP in the cytosol. 3-oxo-hexanoyl-[acyl-carrier protein] synthase (EC 2.3.1.179, 2.3.1.180, 2.3.1.41), encoded by ele:Elen_1986.
- D-3-Hydroxyhexanoyl-[acp] + NADP <-> 3-Oxohexanoyl-[acp] + NADPH in the cytosol. 3-Hydroxyhexanoyl-[Acyl-Carrier Protein] Reductase (EC 1.1.1.100, 2.3.1.85, 2.3.1.86), encoded by ntd:EGO55_06310 or miq:B5D77_10445 or ele:Elen_1987 or ele:Elen_0359 or hsf:HLASA_1545 or sbh:SBI_06472 or psab:PSAB_07150 or amah:DLM_3067.
- Myristoyl-ACP + Malonyl-acyl-carrierprotein- <-> CO2 + 3-oxohexadecanoyl-acp + ACP in the cytosol. 3-oxoacyl-[acyl-carrier-protein] synthase (EC 2.3.1.179, 2.3.1.180, 2.3.1.41), encoded by ele:Elen_1986.
- R-3-hydroxypalmitoyl-acyl-carrierprotein- + NADP + 2 H+ <-> 3-oxohexadecanoyl-acp + NADPH in the cytosol. (3R)-3-Hydroxypalmitoyl-[acyl-carrier-protein]:NADP+ oxidoreductase (EC 1.1.1.100, 2.3.1.85, 2.3.1.86), encoded by ntd:EGO55_06310 or miq:B5D77_10445 or ele:Elen_1987 or ele:Elen_0359 or hsf:HLASA_1545 or sbh:SBI_06472 or psab:PSAB_07150 or amah:DLM_3067.
- Octanoyl-ACP + Malonyl-acyl-carrierprotein- <-> CO2 + 3-oxodecanoyl-acp + ACP in the cytosol. 3-oxo-decanoyl-[acyl-carrier protein] synthase (EC 2.3.1.179, 2.3.1.180, 2.3.1.41), encoded by ele:Elen_1986.
- (R)-3-Hydroxydecanoyl-[acyl-carrier protein] + NADP <-> 3-oxodecanoyl-acp + NADPH + H+ in the cytosol. (3R)-3-Hydroxydecanoyl-[acyl-carrier-protein]:NADP+ oxidoreductase (EC 1.1.1.100, 2.3.1.85, 2.3.1.86), encoded by ntd:EGO55_06310 or miq:B5D77_10445 or ele:Elen_1987 or ele:Elen_0359 or hsf:HLASA_1545 or sbh:SBI_06472 or psab:PSAB_07150 or amah:DLM_3067.
- Dodecanoyl-ACP + Malonyl-acyl-carrierprotein- <-> CO2 + 3-oxotetradecanoyl-acp + ACP in the cytosol. Beta-Ketoacyl-Acp Synthetase (EC 2.3.1.179, 2.3.1.180, 2.3.1.41), encoded by ele:Elen_1986.
- HMA + NADP <-> 3-oxotetradecanoyl-acp + NADPH in the cytosol. 3-Oxo-Meristoyl-[Acyl-Carrier Protein] Reductase (EC 1.1.1.100, 2.3.1.85, 2.3.1.86), encoded by ntd:EGO55_06310 or miq:B5D77_10445 or ele:Elen_1987 or ele:Elen_0359 or hsf:HLASA_1545 or sbh:SBI_06472 or psab:PSAB_07150 or amah:DLM_3067.
- Hexanoyl-ACP + H+ + Malonyl-acyl-carrierprotein- <-> CO2 + 3-oxooctanoyl-acp + ACP in the cytosol. 3-oxo-octanoyl-[acyl-carrier protein] synthase (EC 2.3.1.179, 2.3.1.180, 2.3.1.41), encoded by ele:Elen_1986.
- (R)-3-Hydroxyoctanoyl-[acyl-carrier protein] + NADP <-> 3-oxooctanoyl-acp + NADPH + H+ in the cytosol. (3R)-3-Hydroxyoctanoyl-[acyl-carrier-protein]:NADP+ oxidoreductase (EC 1.1.1.100, 2.3.1.85, 2.3.1.86), encoded by ntd:EGO55_06310 or miq:B5D77_10445 or ele:Elen_1987 or ele:Elen_0359 or hsf:HLASA_1545 or sbh:SBI_06472 or psab:PSAB_07150 or amah:DLM_3067.
- Acetyl-ACP + Malonyl-acyl-carrierprotein- <-> CO2 + Acetoacetyl-ACP + ACP in the cytosol. Acetoacetyl-[Acyl-Carrier Protein] Synthase (EC 2.3.1.179, 2.3.1.180, 2.3.1.41), encoded by ele:Elen_1986.
- (R)-3-Hydroxybutanoyl-[acyl-carrier protein] + NADP <-> Acetoacetyl-ACP + NADPH in the cytosol. (3R)-3-Hydroxybutanoyl-[acyl-carrier protein]:NADP+ oxidoreductase (EC 1.1.1.100, 2.3.1.85, 2.3.1.86), encoded by ntd:EGO55_06310 or miq:B5D77_10445 or ele:Elen_1987 or ele:Elen_0359 or hsf:HLASA_1545 or sbh:SBI_06472 or psab:PSAB_07150 or amah:DLM_3067.
- Decanoyl-ACP + Malonyl-acyl-carrierprotein- <-> CO2 + 3-oxododecanoyl-acp + ACP in the cytosol. 3-oxo-dodecanoyl-[acyl-carrier protein] synthase (EC 2.3.1.179, 2.3.1.180, 2.3.1.41), encoded by ele:Elen_1986.
- D-3-Hydroxydodecanoyl-[acp] + NADP <-> 3-oxododecanoyl-acp + NADPH in the cytosol. 3-Oxo-Dodecanoyl-[Acyl-Carrier Protein] Reductase (EC 1.1.1.100, 2.3.1.85, 2.3.1.86), encoded by ntd:EGO55_06310 or miq:B5D77_10445 or ele:Elen_1987 or ele:Elen_0359 or hsf:HLASA_1545 or sbh:SBI_06472 or psab:PSAB_07150 or amah:DLM_3067.
- hexadecanoyl-acp + H+ + Malonyl-acyl-carrierprotein- <-> 3-Oxostearoyl-[acp] + CO2 + ACP in the cytosol. 3-Oxoacyl-[Acyl-Carrier-Protein] Synthase Homolog (EC 2.3.1.-, 2.3.1.179, 2.3.1.41), encoded by ele:Elen_1986.
- Acetyl-CoA + ACP -> CoA + Acetyl-ACP in the cytosol. acetyl-CoA:[acyl-carrier-protein] S-acetyltransferase (EC 2.3.1.179, 2.3.1.180, 2.3.1.38), no gene assigned.
- (R)-3-Hydroxyoctanoyl-[acyl-carrier protein] <-> (2E)-Octenoyl-[acp] + H2O in the cytosol. Fatty-Acid Synthase (EC 2.3.1.85, 2.3.1.86, 4.2.1.58), encoded by ele:Elen_1985.
- NAD + Octanoyl-ACP <-> NADH + H+ + (2E)-Octenoyl-[acp] in the cytosol. Trans Oct-2-Enoyl-[Acp] Reductase (EC 1.3.1.9, 2.3.1.86), encoded by ele:Elen_1989.
- D-3-Hydroxyhexanoyl-[acp] <-> (2E)-Hexenoyl-[acp] + H2O in the cytosol. Fatty-Acid Synthase (EC 2.3.1.85, 2.3.1.86, 4.2.1.58), encoded by ele:Elen_1985.
- NAD + Hexanoyl-ACP <-> NADH + H+ + (2E)-Hexenoyl-[acp] in the cytosol. Trans Hex-2-Enoyl-[Acp]-Reductase (EC 1.3.1.9, 2.3.1.86), encoded by ele:Elen_1989.
- (R)-3-Hydroxydecanoyl-[acyl-carrier protein] <-> (2E)-Decenoyl-[acp] + H2O + H+ in the cytosol. Fatty-Acid Synthase (EC 2.3.1.85, 2.3.1.86, 4.2.1.58), encoded by ele:Elen_1985.
- NAD + Decanoyl-ACP <-> NADH + 2 H+ + (2E)-Decenoyl-[acp] in the cytosol. 2enoyl-acp reductase (c10:0) (EC 1.3.1.9, 2.3.1.86), encoded by ele:Elen_1989.
- (R)-3-Hydroxybutanoyl-[acyl-carrier protein] <-> But-2-enoyl-[acyl-carrier protein] + H2O in the cytosol. Crotonoyl-[Acyl-Carrier-Protein] Hydratase (EC 4.2.1.58), encoded by ele:Elen_1985.
- NAD + Butyryl-ACP <-> NADH + 2 H+ + But-2-enoyl-[acyl-carrier protein] in the cytosol. 2enoyl-acp reductase (c4:0) (EC 1.3.1.9, 2.3.1.86), encoded by ele:Elen_1989.
- D-3-Hydroxydodecanoyl-[acp] <-> (2E)-Dodecenoyl-[acp] + H2O in the cytosol. Fatty-Acid Synthase (EC 2.3.1.85, 2.3.1.86, 4.2.1.58), encoded by ele:Elen_1985.
- NAD + Dodecanoyl-ACP <-> NADH + 2 H+ + (2E)-Dodecenoyl-[acp] in the cytosol. Trans Dodec-2-Enoyl-[Acp] Reductase (EC 1.3.1.9, 2.3.1.86), encoded by ele:Elen_1989.
- HMA <-> (2E)-Tetradecenoyl-[acp] + H2O in the cytosol. Fatty-Acid Synthase (EC 2.3.1.85, 2.3.1.86, 4.2.1.59), encoded by ele:Elen_1985.
- NAD + Myristoyl-ACP <-> NADH + 2 H+ + (2E)-Tetradecenoyl-[acp] in the cytosol. C-acyltransferase(decarboxylating, oxoacyl- and enoyl-reducing) (EC 1.3.1.9, 2.3.1.86), encoded by ele:Elen_1989.
- 2 H+ + R-3-hydroxypalmitoyl-acyl-carrierprotein- <-> (2E)-Hexadecenoyl-[acp] + H2O in the cytosol. Fatty-Acid Synthase (EC 2.3.1.85, 2.3.1.86, 4.2.1.61), encoded by ele:Elen_1985.
- NAD + hexadecanoyl-acp <-> NADH + H+ + (2E)-Hexadecenoyl-[acp] in the cytosol. 2enoyl-acp reductase (c16:0) (EC 1.3.1.9, 2.3.1.86), encoded by ele:Elen_1989.

Genes: eyy:EGYY_03190, rrs:RoseRS_2094, bli:BL01325, bsym:CIT39_08345, bgm:CAL15_20670, ele:Elen_2879, ele:Elen_2541, ele:Elen_0175, ele:Elen_0176, lfr:LC40_0226, ntd:EGO55_06310, miq:B5D77_10445, ele:Elen_1987, ele:Elen_0359, hsf:HLASA_1545, sbh:SBI_06472, psab:PSAB_07150, amah:DLM_3067, ele:Elen_1985, ele:Elen_1986, ele:Elen_1988, ele:Elen_1989